# Limonene and pinene degradation - Roseovarius sp. THAF27
KEGG pathway roh00903
Organism: Roseovarius sp. THAF27 (Prokaryotes > Bacteria > Alphaproteobacteria > Roseovarius)
Genes are placed on KEGG's reference pathway by orthology. The organism may not use every step.
Class: Metabolism > Metabolism of terpenoids and polyketides

[Reactions]
* Perillyl aldehyde => Perillic acid. Perillyl aldehyde + H2O + NAD+ <=> Perillic acid + NADH + H+ (R06366, EC 1.2.1.3). Catalysed by aldehyde dehydrogenase (NAD+): aldA1 (FIU89_04740), aldA2 (FIU89_05365), aldA3 (FIU89_14510), gbsA (FIU89_17545), ald1 (FIU89_18355).
